One subsystem of AGORA2 Salmonella enterica subsp enterica serovar Dublin str CT 02021853, a genome-scale metabolic model of Salmonella enterica subsp enterica serovar Dublin str CT 02021853, version 2.01: 34 reactions and 39 genes.

1. acyl-CoA dehydrogenase (Isobutiryl-CoA), EC 1.3.8.1
   2 isobutyryl-CoA(4-) + O2 → 2 2-Methylprop-2-enoyl-CoA + 2 H2O  (cytosol)
   Genes: SED_RS02025

2. 2-Methylpropanoyl-coa[c]:(acceptor) 2,3-oxidoreductase, EC 1.3.8.1, 1.3.8.7, 1.3.99.12
   FAD + isobutyryl-CoA(4-) ⇌ 2-Methylprop-2-enoyl-CoA + FADH2  (cytosol)
   Genes: SED_RS04960

3. (2S)-alpha-Leucine 2,3-aminomutase
   L-leucine ⇌ (3R)-beta-Leucine  (cytosol)
   Genes: SED_RS13035

4. dihydroxy-acid dehydratase (2,3-dihydroxy-3-methylbutanoate), EC 4.2.1.9
   (R)-2,3-Dihydroxy-3-methylbutanoate → 3-methyl-2-oxobutanoate + H2O  (cytosol)
   Genes: 439851.8.3841.peg or 439851.8.4221.peg

5. 3-methyl-2-oxobutanoate synthase, EC 2.3.3.13, 4.1.3.12
   3-Carboxy-3-hydroxy-4-methylpentanoate + CoA + H+ ⇌ 3-methyl-2-oxobutanoate + Acetyl-CoA + H2O  (cytosol)
   Genes: 439851.8.211.peg

6. Valine Transaminase, EC 2.6.1.42, 2.6.1.6
   2-Oxoglutarate + L-valine ⇌ 3-methyl-2-oxobutanoate + L-glutamate  (cytosol)
   Genes: 439851.8.4220_18.peg

7. Valine-pyruvate aminotransferase, reversible, EC 2.6.1.66
   Pyruvate + L-valine ⇌ 3-methyl-2-oxobutanoate + L-alanine  (cytosol)
   Genes: 439851.8.3984.peg

8. Isoleucine Transaminase, EC 2.6.1.42
   2-Oxoglutarate + L-isoleucine ⇌ 3-methyl-2-oxopentanoate + L-glutamate  (cytosol)
   Genes: 439851.8.4220_18.peg

9. 2-oxoisovalerate dehydrogenase (acylating; 3-methyl-2-oxopentanoate), EC 1.2.1.25
   3-methyl-2-oxopentanoate + CoA + NAD+ → 2-methylbutanoyl-CoA(4-) + CO2 + NADH  (cytosol)

10. (S)-2-methylbutanoyl-coa[c]:acceptor 2,3-oxidoreductase, EC 1.3.8.1, 1.3.8.7, 1.3.99.12
   2-methylbutanoyl-CoA(4-) + FAD ⇌ 2-methylcrotonoyl-CoA(4-) + FADH2  (cytosol)
   Genes: SED_RS04960

11. (S)-2-methylbutanoyl-CoA:oxygen 2,3-oxidoreductase, EC 1.3.8.1
   2 2-methylbutanoyl-CoA(4-) + O2 → 2 2-methylcrotonoyl-CoA(4-) + 2 H2O  (cytosol)
   Genes: SED_RS02025

12. Leucine Transaminase, EC 2.6.1.42, 2.6.1.6, 2.6.1.67
   2-Oxoglutarate + L-leucine ⇌ 4-methyl-2-oxopentanoate + L-glutamate  (cytosol)
   Genes: 439851.8.4220_18.peg

13. 2-oxoisovalerate dehydrogenase (acylating; 4-methyl-2-oxopentaoate), EC 1.2.1.25
   4-methyl-2-oxopentanoate + CoA + NAD+ ⇌ CO2 + Isovaleryl-CoA + NADH  (cytosol)

14. 3 hydroxyisobutyrate dehydrogenase, EC 1.1.1.31
   3-hydroxy-2-methylpropanoate + NAD+ → 2-methyl-3-oxopropanoate + H+ + NADH  (cytosol)
   Genes: WP_000206958.1 or (SED_RS13435 or SED_RS21040) or WP_000206958.1

15. (2R,3S)-3-methylmalate:NAD+ oxidoreductase
   D-erythro-3-Methylmalate + NAD+ → 2-Oxobutanoate + CO2 + NADH  (cytosol)
   Genes: 439851.8.210.peg

16. (S)-2-Aceto-2-hydroxybutanoate pyruvate-lyase (carboxylating), EC 2.2.1.6
   2-Oxobutanoate + Hydroxy ethyl Thiamin diphosphate ⇌ (S)-2-Aceto-2-hydroxybutanoate + Thiamine diphosphate  (cytosol)
   Genes: 439851.8.213_6.peg or 439851.8.214_7.peg or 439851.8.4117_7.peg or 439851.8.4118_6.peg or 439851.8.4218_6.peg or 439851.8.4219_7.peg

17. (S)-2-Aceto-2-hydroxybutanoate isomerase, EC 1.1.1.86, 5.4.99.3
   (S)-2-Aceto-2-hydroxybutanoate ⇌ (R)-3-Hydroxy-3-methyl-2-oxopentanoate  (cytosol)
   Genes: (SED_RS20695 or WP_000024940.1) or (WP_000024940.1 or SED_RS20695)

18. (R)-2,3-Dihydroxy-3-methylpentanoate:NADP+ oxidoreductase, EC 1.1.1.86
   (R)-2,3-Dihydroxy-3-methylpentanoate + NADP+ ⇌ (R)-3-Hydroxy-3-methyl-2-oxopentanoate + H+ + NADPH  (cytosol)
   Genes: (WP_000024940.1 or SED_RS20695) or (SED_RS20695 or WP_000024940.1)

19. ketol-acid reductoisomerase (2-Acetolactate), EC 1.1.1.86
   (S)-2-Aceto-2-hydroxybutanoate + H+ + NADPH ⇌ (R)-2,3-Dihydroxy-3-methylpentanoate + NADP+  (cytosol)
   Genes: 439851.8.4226.peg

20. Dihydroxy-acid dehydratase (2,3-dihydroxy-3-methylpentanoate), EC 4.2.1.9
   (R)-2,3-Dihydroxy-3-methylpentanoate → 3-methyl-2-oxopentanoate + H2O  (cytosol)
   Genes: 439851.8.3841.peg or 439851.8.4221.peg

21. pyruvatethiamin diphosphate acetaldehydetransferase, EC 2.2.1.6
   H+ + Pyruvate + Thiamine diphosphate → CO2 + Hydroxy ethyl Thiamin diphosphate  (cytosol)
   Genes: ((SED_RS20660 or SED_RS20130 or WP_001563086.1 or SED_RS01025) and (SED_RS20135 or SED_RS20655 or SED_RS01020)) or SED_RS01210 or WP_000168439.1

22. 2-Acetolactate pyruvate-lyase (carboxylating), EC 2.2.1.6
   (S)-2-Acetolactate + Thiamine diphosphate ⇌ Hydroxy ethyl Thiamin diphosphate + Pyruvate  (cytosol)
   Genes: 439851.8.213_6.peg or 439851.8.214_7.peg or 439851.8.4117_7.peg or 439851.8.4118_6.peg or 439851.8.4218_6.peg or 439851.8.4219_7.peg

23. acetolactate synthase, EC 2.2.1.6
   H+ + 2 Pyruvate → (S)-2-Acetolactate + CO2  (cytosol)
   Genes: WP_000168439.1

24. (S)-2-Acetolactate isomerase, EC 5.4.99.3, 1.1.1.86
   (S)-2-Acetolactate ⇌ 2-Oxo-3-hydroxyisovalerate  (cytosol)
   Genes: 439851.8.4226.peg

25. ketol-acid reductoisomerase (2,3-dihydroxy-3-methylbutanoate), EC 1.1.1.86
   (R)-2,3-Dihydroxy-3-methylbutanoate + NADP+ ⇌ 2-Oxo-3-hydroxyisovalerate + H+ + NADPH  (cytosol)
   Genes: 439851.8.4226.peg

26. ketol-acid reductoisomerase (2,3-dihydroxy-3-methylbutanoate), EC 1.1.1.86
   (R)-2,3-Dihydroxy-3-methylbutanoate + NADP+ ⇌ (S)-2-Acetolactate + H+ + NADPH  (cytosol)
   Genes: 439851.8.4226.peg

27. Lipoamide synthase, EC 1.2.4.1
   S-Acetyldihydrolipoamide + Thiamine diphosphate → Hydroxy ethyl Thiamin diphosphate + lipoamide  (cytosol)
   Genes: SED_RS01210

28. 3-isopropylmalate dehydrogenase (EC 1.1.1.85)
   3-Carboxy-2-hydroxy-4-methylpentanoate + NAD+ ⇌ 3-Carboxy-4-methyl-2-oxopentanoate + H+ + NADH  (cytosol)
   Genes: 439851.8.210.peg

29. 2-Oxo-4-methyl-3-carboxypentanoate decarboxylation, EC 1.1.1.85
   3-Carboxy-4-methyl-2-oxopentanoate + H+ → 4-methyl-2-oxopentanoate + CO2  (cytosol)

30. 3-isopropylmalate dehydratase, EC 4.2.1.33
   3-Carboxy-2-hydroxy-4-methylpentanoate ⇌ 2-Isopropylmaleate + H2O  (cytosol)
   Genes: 439851.8.208_16.peg or 439851.8.209_15.peg or 439851.8.436_15.peg or 439851.8.437_16.peg

31. 2-isopropylmalate hydratase, EC 4.2.1.33
   2-Isopropylmaleate + H2O ⇌ 3-Carboxy-3-hydroxy-4-methylpentanoate  (cytosol)
   Genes: 439851.8.208_16.peg or 439851.8.209_15.peg or 439851.8.436_15.peg or 439851.8.437_16.peg

32. 2-Methylacetyl-CoA thiolase, EC 2.3.1.16
   2-methylacetoacetyl-CoA(4-) + CoA → Acetyl-CoA + Propanoyl-CoA  (cytosol)
   Genes: SED_RS21035 or WP_000438783.1 or SED_RS13440 or WP_001248128.1

33. (2R,3S)-2-methylmalyl-CoA hydro-lyase (2-methylfumaryl-CoA-forming)
   L-erythro-3-Methylmalyl-CoA ⇌ H2O + H+ + Mesaconyl-CoA  (cytosol)
   Genes: SED_RS21040 or SED_RS13435

34. methylmalonate-semialdehyde dehydrogenase (propanol), EC 1.2.1.27
   CoA + NAD+ + Propanal → H+ + NADH + Propanoyl-CoA  (cytosol)
   Genes: SED_RS11785

Subsystem: Valine, leucine, and isoleucine metabolism